filtered-Reactions.tbl (DriesClose/Validation-PaRMMoSaHN): L-lysine degradation XI (mammalian)
Organism: an organism or community that the file does not name
3 reactions and 1 gene.

1. L-2-Aminoadipate-6-semialdehyde:NAD(P)+ 6-oxidoreductase (rxn02224_c0), EC 1.2.1.31
   PPi + alpha-Aminoadipoyl-C6-AMP -> ATP + L-2-Aminoadipate  (cytosol)
   Genes: KMAKEL_20850

2. L-2-Aminoadipate-6-semialdehyde:NAD+ 6-oxidoreductase (rxn02226_c0), EC 1.2.1.31
   H2O + NAD + 2-Aminoadipate 6-semialdehyde <-> 2 H+ + NADH + L-2-Aminoadipate  (cytosol)
   Genes: KMAKEL_20850

3. L-2-Aminoadipate-6-semialdehyde:NADP+ 6-oxidoreductase (rxn02227_c0), EC 1.2.1.31
   H2O + NADP + 2-Aminoadipate 6-semialdehyde <-> 2 H+ + NADPH + L-2-Aminoadipate  (cytosol)
   Genes: KMAKEL_20850